One subsystem of phaeogem Phytophthora infestans, a genome-scale metabolic model of Phytophthora infestans: 4 reactions and 8 genes.

- H+ + pyruvate + 2-oxobutanoate → (S)-2-aceto-2-hydroxybutanoate + CO2 in the cytosol. 2-aceto-2-hydroxy-butyrate synthase, encoded by (PITG_02740T0) or (PITG_03410T0) or (PITG_16137T0).
- 2-oxoglutarate + L-isoleucine ⇌ L-glutamate + (3S)-3-methyl-2-oxopentanoate in the cytosol. L-Isoleucine:2-oxoglutarate aminotransferase, encoded by PITG_15449T0.
- (R)-2,3-dihydroxy-3-methylpentanoate → (3S)-3-methyl-2-oxopentanoate + H2O in the cytosol. 2,3-Dihydroxy-3-methylvalerate dehydratase, encoded by PITG_20759T0 and PITG_22685T0.
- (R)-citramalate ⇌ citraconate + H2O in the cytosol. (R)-2-Methylmalate hydro-lyase, encoded by PITG_18538T0 and PITG_12462T0.

Genes: PITG_02740T0, PITG_03410T0, PITG_16137T0, PITG_15449T0, PITG_20759T0, PITG_22685T0, PITG_18538T0, PITG_12462T0

Subsystem: L-isoleucine biosynthesis II